Pathway: Sphingolipid metabolism - Bifidobacterium adolescentis BBMN23
KEGG pathway bado00600
Organism: Bifidobacterium adolescentis BBMN23 (Prokaryotes > Bacteria > Actinomycetota > Bifidobacterium)
Derived from the reference map by orthology, which does not show that the pathway is active here.
Only part of this genome's gene assignments is listed here.
Class: Metabolism > Lipid metabolism

## Reactions
Digalactosylceramide => Galactosylceramide. Digalactosylceramide + H2O <=> Galactosylceramide + D-Galactose (R04019, EC 3.2.1.22). Catalysed by alpha-galactosidase: BBMN23_1680, BBMN23_1748.
Glucosylceramide => N-Acylsphingosine. Glucosylceramide + H2O <=> D-Glucose + N-Acylsphingosine (R01498, EC 3.2.1.45). Catalysed by glucosylceramidase: BBMN23_1381.
Lactosylceramide => Glucosylceramide. Lactosylceramide + H2O <=> Glucosylceramide + D-Galactose (R03355, EC 3.2.1.23). Catalysed by beta-galactosidase: BBMN23_1756.
alpha-D-Galactosyl-(1->4)-beta-D-galactosyl-(1->4)-beta-D-glucosyl-(1<->1)-ceramide => Lactosylceramide. alpha-D-Galactosyl-(1->4)-beta-D-galactosyl-(1->4)-beta-D-glucosyl-(1<->1)-ceramide + H2O <=> D-Galactose + Lactosylceramide (R03618, EC 3.2.1.22). Catalysed by alpha-galactosidase: BBMN23_1680, BBMN23_1748.
D-Glucosylsphingosine => Sphingosine. D-Glucosylsphingosine + H2O <=> D-Glucose + Sphingosine (R13178, EC 3.2.1.45). Catalysed by glucosylceramidase: BBMN23_1381.
